filtered-Reactions.tbl (DriesClose/Validation-PaRMMoSaHN): cellulose degradation II (fungi)
Organism: an organism or community that the file does not name
15 reactions and 2 genes.

reaction | equation | compartment | EC | gene rule | PMID
cellobiose glucohydrolase | H2O + CELB -> 2 beta-D-Glucose | cytosol | 3.2.1.21 | KMAKEL_01810 or KMAKEL_02920 | -
cellobiose glucohydrolase | H2O + CELB -> 2 D-Glucose | cytosol | 3.2.1.21 | KMAKEL_01810 or KMAKEL_02920 | -
beta-glucosidase (methyl-alpha-D-glucoside) | H2O + alpha-Methyl-D-glucoside <-> D-Glucose + Methanol | cytosol | 3.2.1.21 | KMAKEL_01810 or KMAKEL_02920 | -
beta-glucosidase | H2O + beta-Methylglucoside <-> D-Glucose + Methanol | cytosol | 3.2.1.21 | KMAKEL_01810 or KMAKEL_02920 | -
beta-D-Glucosyl-2-coumarinate glucohydrolase | H2O + beta-D-Glucosyl-2-coumarinate -> D-Glucose + 2-Coumarinate | cytosol | 3.2.1.21 | KMAKEL_01810 or KMAKEL_02920 | -
D-Glucoside glucohydrolase | H2O + D-Glucoside -> D-Glucose + ROH | cytosol | 3.2.1.21 | KMAKEL_01810 or KMAKEL_02920 | -
Cyanoglycoside glucohydrolase | H2O + Cyanoglycoside -> D-Glucose + Cyanohydrin | cytosol | 3.2.1.21 | KMAKEL_01810 or KMAKEL_02920 | -
cellobiose glucohydrolase | H2O + beta-Cellobiose -> 2 beta-D-Glucose | cytosol | 3.2.1.21 | KMAKEL_01810 or KMAKEL_02920 | -
cellobiose glucohydrolase | H2O + alpha-Cellobiose -> 2 ALPHA-D-GLUCOSE | cytosol | 3.2.1.21 | KMAKEL_01810 or KMAKEL_02920 | -
Cyanoglycoside glucohydrolase | H2O + Cyanoglycoside -> beta-D-Glucose + Cyanohydrin | cytosol | 3.2.1.21 | KMAKEL_01810 or KMAKEL_02920 | -
Cyanoglycoside glucohydrolase | H2O + Cyanoglycoside -> Cyanohydrin + ALPHA-D-GLUCOSE | cytosol | 3.2.1.21 | KMAKEL_01810 or KMAKEL_02920 | -
beta-D-Glucosyl-2-coumarinate glucohydrolase | H2O + beta-D-Glucosyl-2-coumarinate -> beta-D-Glucose + 2-Coumarinate | cytosol | 3.2.1.21 | KMAKEL_01810 or KMAKEL_02920 | -
beta-D-Glucosyl-2-coumarinate glucohydrolase | H2O + beta-D-Glucosyl-2-coumarinate -> 2-Coumarinate + ALPHA-D-GLUCOSE | cytosol | 3.2.1.21 | KMAKEL_01810 or KMAKEL_02920 | -
1,4-beta-D-Glucan glucohydrolase | H2O + Cellulose -> beta-D-Glucose | cytosol | 3.2.1.21 | KMAKEL_01810 or KMAKEL_02920 | -
Extracellular cellulose degradation | 499 H2O + Cellulose-e0 -> 500 D-Glucose | extracellular space | 3.2.1.21 | KMAKEL_01810 or KMAKEL_02920 | -

Genes: KMAKEL_01810, KMAKEL_02920